Cardiolipin Biosynthesis CL(13:0/18:0/i-19:0/20:0) (SMP0622572)

Organism: Rattus norvegicus
Category: Metabolite Pathway / Metabolic
Propagated by homology from SMP0195554

Description:
Cardiolipin (CL) is an important component of the inner mitochondrial membrane where it constitutes about 20% of the total lipid composition. It is essential for the optimal function of numerous enzymes that are involved in mitochondrial energy metabolism (Wikipedia). Cardiolipin biosynthesis occurs mainly in the mitochondria, but there also exists an alternative synthesis route for CDP-diacylglycerol that takes place in the endoplasmic reticulum. This second route may supplement this pathway. All membrane-localized enzymes are coloured dark green in the image. First, dihydroxyacetone phosphate (or glycerone phosphate) from glycolysis is used by the cytosolic enzyme glycerol-3-phosphate dehydrogenase [NAD(+)] to synthesize sn-glycerol 3-phosphate. Second, the mitochondrial outer membrane enzyme glycerol-3-phosphate acyltransferase esterifies an acyl-group to the sn-1 position of sn-glycerol 3-phosphate to form 1-acyl-sn-glycerol 3-phosphate (lysophosphatidic acid or LPA). Third, the enzyme 1-acyl-sn-glycerol-3-phosphate acyltransferase converts LPA into phosphatidic acid (PA or 1,2-diacyl-sn-glycerol 3-phosphate) by esterifying an acyl-group to the sn-2 position of the glycerol backbone. PA is then transferred to the inner mitochondrial membrane to continue cardiolipin synthesis. Fourth, magnesium-dependent phosphatidate cytidylyltransferase catalyzes the conversion of PA into CDP-diacylglycerol. Fifth, CDP-diacylglycerol--glycerol-3-phosphate 3-phosphatidyltransferase synthesizes phosphatidylglycerophosphate (PGP). Sixth, phosphatidylglycerophosphatase and protein-tyrosine phosphatase dephosphorylates PGP to form phosphatidylglycerol (PG). Last, cardiolipin synthase catalyzes the synthesis of cardiolipin by transferring a phosphatidyl group from a second CDP-diacylglycerol to PG. It requires a divalent metal cation cofactor.

References:
PMID 15057822, PMID 22673903, PMID 15489334, PMID 15632090